One subsystem of Path2Models BMID000000142223, a genome-scale metabolic model of Streptococcus thermophilus MN-ZLW-002: 9 reactions and 6 genes.
The model assigns no subsystems; reactions are grouped by the KEGG pathway of their KEGG reaction, so a group may be only a fragment of its pathway. Arrows are two-way because the pipeline did not curate directions.

- H(+) + nicotinate + alpha-D-ribose 1-phosphate(2-) <=> beta-D-ribosylnicotinate + phosphate in the intracellular. Nicotinate D-ribonucleoside:orthophosphate ribosyltransferase (EC 2.4.2.1), encoded by Y1U_C0808 or Y1U_C0812.
- H(+) + nicotinate + 5-phosphoribosyl diphosphate <=> diphosphate(3-) + nicotinate beta-D-ribonucleotide in the intracellular. Nicotinate D-ribonucleotide:diphosphate phosphoribosyltransferase (EC 2.4.2.11), encoded by Y1U_C0215.
- H(+) + nicotinate beta-D-ribonucleotide + ATP <=> diphosphate(3-) + deamido-NAD(2-) in the intracellular. ATP:nicotinamide-nucleotide adenylyltransferase (EC 2.7.7.1, 2.7.7.18), encoded by Y1U_C1515.
- H(+) + diphosphate(3-) + AMP + NAD(+) <=> NH4(+) + ATP + deamido-NAD(2-) in the intracellular. deamido-NAD+:ammonia ligase (AMP-forming) (EC 6.3.1.5, 6.3.5.1), encoded by Y1U_C0216.
- H2O + ATP + deamido-NAD(2-) + L-glutamine zwitterion <=> H(+) + diphosphate(3-) + AMP + NAD(+) + L-glutamate in the intracellular. Deamido-NAD+:L-glutamine amido-ligase (AMP-forming) (EC 6.3.1.5, 6.3.5.1), encoded by Y1U_C0216.
- H(+) + ATP + beta-nicotinamide D-ribonucleotide <=> diphosphate(3-) + NAD(+) in the intracellular. ATP:nicotinamide-nucleotide adenylyltransferase (EC 2.7.7.1, 2.7.7.18), encoded by Y1U_C1515.
- H(+) + NADP(+) + ADP <=> ATP + NAD(+) in the intracellular. ATP:NAD+ 2'-phosphotransferase (EC 2.7.1.23), encoded by Y1U_C1357.
- NADPH + NAD(+) <=> NADH(2-) + NADP(+) in the intracellular. NADPH:NAD+ oxidoreductase (EC 1.6.1.1, 1.6.1.2), encoded by Y1U_C1357.
- H(+) + nicotinamide + alpha-D-ribose 1-phosphate(2-) <=> beta-nicotinamide D-riboside + phosphate in the intracellular. N-Ribosylnicotinamide:orthophosphate ribosyltransferase (EC 2.4.2.1), encoded by Y1U_C0808 or Y1U_C0812.

Subsystem: Nicotinate and nicotinamide metabolism